One subsystem of AGORA2 Salmonella enterica subsp enterica serovar Enteritidis str 648901 1 17, a genome-scale metabolic model of Salmonella enterica subsp enterica serovar Enteritidis str 648901 1 17, version 2.01: 34 reactions and 40 genes.

- 2 isobutyryl-CoA(4-) + O2 -> 2 2-Methylprop-2-enoyl-CoA + 2 H2O in the cytosol. acyl-CoA dehydrogenase (Isobutiryl-CoA) (EC 1.3.8.1), encoded by SEEE1616_RS32675.
- FAD + isobutyryl-CoA(4-) <-> 2-Methylprop-2-enoyl-CoA + FADH2 in the cytosol. 2-Methylpropanoyl-coa[c]:(acceptor) 2,3-oxidoreductase (EC 1.3.8.1, 1.3.8.7, 1.3.99.12), encoded by SEEE1616_RS40110.
- L-leucine <-> (3R)-beta-Leucine in the cytosol. (2S)-alpha-Leucine 2,3-aminomutase, encoded by SEEE1616_RS35640.
- (R)-2,3-Dihydroxy-3-methylbutanoate -> 3-methyl-2-oxobutanoate + H2O in the cytosol. dihydroxy-acid dehydratase (2,3-dihydroxy-3-methylbutanoate) (EC 4.2.1.9), encoded by 984223.3.1470.peg or 984223.3.268.peg.
- 3-Carboxy-3-hydroxy-4-methylpentanoate + CoA + H+ <-> 3-methyl-2-oxobutanoate + Acetyl-CoA + H2O in the cytosol. 3-methyl-2-oxobutanoate synthase (EC 2.3.3.13, 4.1.3.12), encoded by 984223.3.2994.peg.
- 2-Oxoglutarate + L-valine <-> 3-methyl-2-oxobutanoate + L-glutamate in the cytosol. Valine Transaminase (EC 2.6.1.42, 2.6.1.6), encoded by 984223.3.269_18.peg.
- Pyruvate + L-valine <-> 3-methyl-2-oxobutanoate + L-alanine in the cytosol. Valine-pyruvate aminotransferase, reversible (EC 2.6.1.66), encoded by 984223.3.1620.peg.
- 2-Oxoglutarate + L-isoleucine <-> 3-methyl-2-oxopentanoate + L-glutamate in the cytosol. Isoleucine Transaminase (EC 2.6.1.42), encoded by 984223.3.269_18.peg.
- 3-methyl-2-oxopentanoate + CoA + NAD+ -> 2-methylbutanoyl-CoA(4-) + CO2 + NADH in the cytosol. 2-oxoisovalerate dehydrogenase (acylating; 3-methyl-2-oxopentanoate) (EC 1.2.1.25), no gene assigned.
- 2-methylbutanoyl-CoA(4-) + FAD <-> 2-methylcrotonoyl-CoA(4-) + FADH2 in the cytosol. (S)-2-methylbutanoyl-coa[c]:acceptor 2,3-oxidoreductase (EC 1.3.8.1, 1.3.8.7, 1.3.99.12), encoded by SEEE1616_RS40110.
- 2 2-methylbutanoyl-CoA(4-) + O2 -> 2 2-methylcrotonoyl-CoA(4-) + 2 H2O in the cytosol. (S)-2-methylbutanoyl-CoA:oxygen 2,3-oxidoreductase (EC 1.3.8.1), encoded by SEEE1616_RS32675.
- 2-Oxoglutarate + L-leucine <-> 4-methyl-2-oxopentanoate + L-glutamate in the cytosol. Leucine Transaminase (EC 2.6.1.42, 2.6.1.6, 2.6.1.67), encoded by 984223.3.269_18.peg.
- 4-methyl-2-oxopentanoate + CoA + NAD+ <-> CO2 + Isovaleryl-CoA + NADH in the cytosol. 2-oxoisovalerate dehydrogenase (acylating; 4-methyl-2-oxopentaoate) (EC 1.2.1.25), no gene assigned.
- 3-hydroxy-2-methylpropanoate + NAD+ -> 2-methyl-3-oxopropanoate + H+ + NADH in the cytosol. 3 hydroxyisobutyrate dehydrogenase (EC 1.1.1.31), encoded by SEEE1616_RS44060 or SEEE1616_RS33930.
- D-erythro-3-Methylmalate + NAD+ -> 2-Oxobutanoate + CO2 + NADH in the cytosol. (2R,3S)-3-methylmalate:NAD+ oxidoreductase, encoded by 984223.3.2993.peg.
- 2-Oxobutanoate + Hydroxy ethyl Thiamin diphosphate <-> (S)-2-Aceto-2-hydroxybutanoate + Thiamine diphosphate in the cytosol. (S)-2-Aceto-2-hydroxybutanoate pyruvate-lyase (carboxylating) (EC 2.2.1.6), encoded by 984223.3.1751_7.peg or 984223.3.1752_6.peg or 984223.3.270_7.peg or 984223.3.271_6.peg or 984223.3.2996_6.peg or 984223.3.2997_7.peg.
- (S)-2-Aceto-2-hydroxybutanoate <-> (R)-3-Hydroxy-3-methyl-2-oxopentanoate in the cytosol. (S)-2-Aceto-2-hydroxybutanoate isomerase (EC 1.1.1.86, 5.4.99.3), encoded by (SEEE1616_RS34615 or WP_000024943.1) or (SEEE1616_RS34615 or WP_000024943.1).
- (R)-2,3-Dihydroxy-3-methylpentanoate + NADP+ <-> (R)-3-Hydroxy-3-methyl-2-oxopentanoate + H+ + NADPH in the cytosol. (R)-2,3-Dihydroxy-3-methylpentanoate:NADP+ oxidoreductase (EC 1.1.1.86), encoded by (SEEE1616_RS34615 or WP_000024943.1) or (WP_000024943.1 or SEEE1616_RS34615).
- (S)-2-Aceto-2-hydroxybutanoate + H+ + NADPH <-> (R)-2,3-Dihydroxy-3-methylpentanoate + NADP+ in the cytosol. ketol-acid reductoisomerase (2-Acetolactate) (EC 1.1.1.86), encoded by 984223.3.263.peg.
- (R)-2,3-Dihydroxy-3-methylpentanoate -> 3-methyl-2-oxopentanoate + H2O in the cytosol. Dihydroxy-acid dehydratase (2,3-dihydroxy-3-methylpentanoate) (EC 4.2.1.9), encoded by 984223.3.1470.peg or 984223.3.268.peg.
- H+ + Pyruvate + Thiamine diphosphate -> CO2 + Hydroxy ethyl Thiamin diphosphate in the cytosol. pyruvatethiamin diphosphate acetaldehydetransferase (EC 2.2.1.6), encoded by SEEE1616_RS28810 or ((SEEE1616_RS29980 or SEEE1616_RS40700 or SEEE1616_RS34655) and (WP_001563086.1 or SEEE1616_RS34650 or SEEE1616_RS40705 or SEEE1616_RS29985)) or (SEEE1616_RS30480 or WP_000003851.1) or WP_000168439.1 or SEEE1616_RS28810.
- (S)-2-Acetolactate + Thiamine diphosphate <-> Hydroxy ethyl Thiamin diphosphate + Pyruvate in the cytosol. 2-Acetolactate pyruvate-lyase (carboxylating) (EC 2.2.1.6), encoded by 984223.3.1751_7.peg or 984223.3.1752_6.peg or 984223.3.270_7.peg or 984223.3.271_6.peg or 984223.3.2996_6.peg or 984223.3.2997_7.peg.
- H+ + 2 Pyruvate -> (S)-2-Acetolactate + CO2 in the cytosol. acetolactate synthase (EC 2.2.1.6), encoded by WP_000168439.1.
- (S)-2-Acetolactate <-> 2-Oxo-3-hydroxyisovalerate in the cytosol. (S)-2-Acetolactate isomerase (EC 5.4.99.3, 1.1.1.86), encoded by 984223.3.263.peg.
- (R)-2,3-Dihydroxy-3-methylbutanoate + NADP+ <-> 2-Oxo-3-hydroxyisovalerate + H+ + NADPH in the cytosol. ketol-acid reductoisomerase (2,3-dihydroxy-3-methylbutanoate) (EC 1.1.1.86), encoded by 984223.3.263.peg.
- (R)-2,3-Dihydroxy-3-methylbutanoate + NADP+ <-> (S)-2-Acetolactate + H+ + NADPH in the cytosol. ketol-acid reductoisomerase (2,3-dihydroxy-3-methylbutanoate) (EC 1.1.1.86), encoded by 984223.3.263.peg.
- S-Acetyldihydrolipoamide + Thiamine diphosphate -> Hydroxy ethyl Thiamin diphosphate + lipoamide in the cytosol. Lipoamide synthase (EC 1.2.4.1), encoded by SEEE1616_RS30480 or WP_000003851.1.
- 3-Carboxy-2-hydroxy-4-methylpentanoate + NAD+ <-> 3-Carboxy-4-methyl-2-oxopentanoate + H+ + NADH in the cytosol. 3-isopropylmalate dehydrogenase (EC 1.1.1.85), encoded by 984223.3.2993.peg.
- 3-Carboxy-4-methyl-2-oxopentanoate + H+ -> 4-methyl-2-oxopentanoate + CO2 in the cytosol. 2-Oxo-4-methyl-3-carboxypentanoate decarboxylation (EC 1.1.1.85), no gene assigned.
- 3-Carboxy-2-hydroxy-4-methylpentanoate <-> 2-Isopropylmaleate + H2O in the cytosol. 3-isopropylmalate dehydratase (EC 4.2.1.33), encoded by 984223.3.1006_15.peg or 984223.3.1007_16.peg or 984223.3.2991_16.peg or 984223.3.2992_15.peg.
- 2-Isopropylmaleate + H2O <-> 3-Carboxy-3-hydroxy-4-methylpentanoate in the cytosol. 2-isopropylmalate hydratase (EC 4.2.1.33), encoded by 984223.3.1006_15.peg or 984223.3.1007_16.peg or 984223.3.2991_16.peg or 984223.3.2992_15.peg.
- 2-methylacetoacetyl-CoA(4-) + CoA -> Acetyl-CoA + Propanoyl-CoA in the cytosol. 2-Methylacetyl-CoA thiolase (EC 2.3.1.16), encoded by SEEE1616_RS44055 or WP_000438783.1 or SEEE1616_RS33935 or WP_001248128.1.
- L-erythro-3-Methylmalyl-CoA <-> H2O + H+ + Mesaconyl-CoA in the cytosol. (2R,3S)-2-methylmalyl-CoA hydro-lyase (2-methylfumaryl-CoA-forming), encoded by SEEE1616_RS44060 or SEEE1616_RS33930.
- CoA + NAD+ + Propanal -> H+ + NADH + Propanoyl-CoA in the cytosol. methylmalonate-semialdehyde dehydrogenase (propanol) (EC 1.2.1.27), encoded by SEEE1616_RS33135.

Subsystem: Valine, leucine, and isoleucine metabolism